Glycine, serine, alanine, and threonine metabolism in Staphylococcus aureus subsp aureus 21264
Subsystem of AGORA2 Staphylococcus aureus subsp aureus 21264, a genome-scale metabolic model of Staphylococcus aureus subsp aureus 21264, version 2.01. It holds 22 reactions and 23 genes.

1. aspartate kinase, irreversible
   L-aspartate + ATP -> 4-Phospho-L-aspartate + ADP  (cytosol)
   Genes: 904746.3.1172.peg or 904746.3.2182.peg

2. aspartate-semialdehyde dehydrogenase, EC 1.2.1.11
   L-Aspartate 4-semialdehyde + NADP+ + phosphate <-> 4-Phospho-L-aspartate + H+ + NADPH  (cytosol)
   Genes: 904746.3.2181_2.peg

3. choline dehydrogenase, EC 1.1.1.-, 1.1.1.1
   Choline + NAD+ -> betaine aldehyde + H+ + NADH  (cytosol)
   Genes: SA21264_RS06675

4. betaine-aldehyde dehydrogenase, EC 1.2.1.8
   betaine aldehyde + H2O + NAD+ -> glycine betaine + 2 H+ + NADH  (cytosol)
   Genes: SA21264_RS06680

5. betaine-aldehyde dehydrogenase, EC 1.2.1.8
   betaine aldehyde + H2O + NADP+ -> glycine betaine + 2 H+ + NADPH  (cytosol)
   Genes: SA21264_RS06680

6. glycerate dehydrogenase, EC 1.1.1.29
   H+ + 3-hydroxypyruvate + NADH <-> D-glycerate + NAD+  (cytosol)
   Genes: SA21264_RS04850 or SA21264_RS13030

7. Glycerate dehydrogenase (NADP), EC 1.1.1.79, 1.1.1.81
   H+ + 3-hydroxypyruvate + NADPH <-> D-glycerate + NADP+  (cytosol)
   Genes: SA21264_RS13030 or SA21264_RS04850

8. homoserine dehydrogenase (NADH), EC 1.1.1.3
   L-homoserine + NAD+ <-> L-Aspartate 4-semialdehyde + H+ + NADH  (cytosol)
   Genes: 904746.3.1171.peg

9. homoserine dehydrogenase (NADPH), EC 1.1.1.3
   L-homoserine + NADP+ <-> L-Aspartate 4-semialdehyde + H+ + NADPH  (cytosol)
   Genes: 904746.3.1171.peg

10. homoserine kinase, EC 2.7.1.39
   ATP + L-homoserine -> ADP + H+ + O-phosphonato-L-homoserine(2-)  (cytosol)
   Genes: 904746.3.1169_6.peg

11. Threonine Synthase, EC 4.2.3.1
   H2O + O-phosphonato-L-homoserine(2-) -> phosphate + L-threonine  (cytosol)
   Genes: 904746.3.1170.peg

12. Threonine aldolase
   L-threonine -> Acetaldehyde + Glycine  (cytosol)
   Genes: 904746.3.1183.peg

13. glycine-cleavage complex, EC 1.4.4.2
   Glycine + H+ + Lipoylprotein -> S-Aminomethyldihydrolipoylprotein + CO2  (cytosol)
   Genes: SA21264_RS07580 or SA21264_RS07585

14. glycine cleavage complex, EC 2.1.2.10
   S-Aminomethyldihydrolipoylprotein + 5,6,7,8-Tetrahydrofolate -> Dihydrolipolprotein + 5,10-Methylenetetrahydrofolate + Ammonium  (cytosol)
   Genes: SA21264_RS13160 and SA21264_RS07590

15. glycine-cleavage complex, EC 1.8.1.4
   Dihydrolipolprotein + NAD+ -> H+ + Lipoylprotein + NADH  (cytosol)
   Genes: (unknown gene and SA21264_RS13160) or (SA21264_RS07580 and SA21264_RS07585 and SA21264_RS13160)

16. Glycine Hydroxymethyltransferase, Reversible, EC 2.1.2.1
   L-serine + 5,6,7,8-Tetrahydrofolate <-> Glycine + H2O + 5,10-Methylenetetrahydrofolate  (cytosol)
   Genes: 904746.3.1089.peg

17. glycine C-acetyltransferase irreversible
   Acetyl-CoA + Glycine -> L-2-amino-3-oxobutanoic acid + CoA  (cytosol)
   Genes: 904746.3.2048_4.peg

18. L-threonine dehydrogenase, EC 1.1.1.103
   NAD+ + L-threonine -> L-2-amino-3-oxobutanoic acid + H+ + NADH  (cytosol)
   Genes: 904746.3.2045.peg

19. L-Threonine Deaminase, EC 4.3.1.19
   L-threonine -> 2-Oxobutanoate + Ammonium  (cytosol)
   Genes: 904746.3.1395_2.peg or 904746.3.61_3.peg

20. 3-Phospho-D-glycerateNAD+ 2-oxidoreductase, EC 1.1.1.95
   3-Phospho-D-glycerate + NAD+ <-> 3-phosphonatooxypyruvate(3-) + H+ + NADH  (cytosol)
   Genes: 904746.3.862.peg

21. Phosphoserine Transaminase, EC 2.6.1.52
   3-phosphonatooxypyruvate(3-) + L-glutamate -> 2-Oxoglutarate + O-Phospho-L-serine  (cytosol)
   Genes: 904746.3.861_3.peg

22. Phosphoserine Phosphatase (L-Serine), EC 3.1.3.3
   H2O + O-Phospho-L-serine -> phosphate + L-serine  (cytosol)
   Genes: 904746.3.863_4.peg

Genes: 904746.3.2181_2.peg, 904746.3.1172.peg, 904746.3.2182.peg, SA21264_RS06680, SA21264_RS06675, SA21264_RS07580, SA21264_RS07585, SA21264_RS13160, SA21264_RS07590, 904746.3.1089.peg, 904746.3.2048_4.peg, SA21264_RS04850, SA21264_RS13030, 904746.3.1171.peg, 904746.3.1169_6.peg, 904746.3.862.peg, 904746.3.861_3.peg, 904746.3.863_4.peg, 904746.3.1183.peg, 904746.3.2045.peg, 904746.3.1395_2.peg, 904746.3.61_3.peg, 904746.3.1170.peg